AGORA2 Pseudomonas fluorescens A506: Drug metabolism
Organism: Pseudomonas fluorescens A506
4 reactions and 2 genes.
Reactions are grouped by the subsystem they have in other AGORA2 strains.

reaction | equation | compartment | EC | gene rule | PMID
Dihydrouracil Dehydrogenase (NADP) (5,6-dihydro-fluorouracil) | 5,6-Dihydro-5-fluorouracil + NADP+ <-> 5-Fluorouracil + H+ + NADPH | cytoplasm | - | 1037911.3.3223_36.peg | -
Cytosine Deaminase (5-Fluorocytosine) | 5-Fluorocytosine + H2O + H+ -> 5-Fluorouracil + Ammonium | cytoplasm | - | 1037911.3.1929.peg | -
H+/K+ Gastric/Non-Gastric P-ATPase And ABC ATPase, periplasmatic | ATP [cytoplasm] + H2O [cytoplasm] + potassium [periplasm] -> ADP [cytoplasm] + H+ [periplasm] + potassium [cytoplasm] + phosphate [cytoplasm] | several | 3.6.3.10, 3.6.3.12 | - | -
NAD(P) transhydrogenase, periplasmatic | 2 H+ [periplasm] + NADH [cytoplasm] + NADP+ [cytoplasm] -> 2 H+ [cytoplasm] + NAD+ [cytoplasm] + NADPH [cytoplasm] | several | 1.6.1.1 | - | -